Glycine, serine and threonine metabolism in Candidatus Portiera aleyrodidarum BT-B-HRs
Subsystem of Path2Models BMID000000142507, a genome-scale metabolic model of Candidatus Portiera aleyrodidarum BT-B-HRs. It holds 11 reactions and 10 genes.
The model assigns no subsystems; reactions are grouped by the KEGG pathway of their KEGG reaction, so a group may be only a fragment of its pathway. Arrows are two-way because the pipeline did not curate directions.

reaction | equation | compartment | EC | gene rule | PMID
ATP:L-aspartate 4-phosphotransferase | ATP + L-aspartate(1-) ⇌ 4-phosphonato-L-aspartic acid(2-) + ADP | intracellular | 2.7.2.4 | B186_RS01160 [B186_231] | -
L-Aspartate-4-semialdehyde:NADP+ oxidoreductase (phosphorylating) | H(+) + 4-phosphonato-L-aspartic acid(2-) + NADPH ⇌ L-aspartate 4-semialdehyde + NADP(+) + phosphate | intracellular | 1.2.1.11 | asd [B186_038] | -
L-Homoserine:NAD+ oxidoreductase | H(+) + NADH(2-) + L-aspartate 4-semialdehyde ⇌ L-homoserine zwitterion + NAD(+) | intracellular | 1.1.1.3 | B186_RS01455 [B186_293] | -
ATP:L-homoserine O-phosphotransferase | H(+) + O-phosphonato-L-homoserine(2-) + ADP ⇌ ATP + L-homoserine zwitterion | intracellular | 2.7.1.39 | B186_RS01370 [B186_275] | -
L-homoserine:NADP+ oxidoreductase | H(+) + L-aspartate 4-semialdehyde + NADPH ⇌ L-homoserine zwitterion + NADP(+) | intracellular | 1.1.1.3 | B186_RS01455 [B186_293] | -
dihydrolipoylprotein:NAD+ oxidoreductase | H(+) + NADH(2-) + lipoylprotein ⇌ dihydrolipoylprotein + NAD(+) | intracellular | 1.8.1.4 | lpdA [B186_125] | -
L-threonine ammonia-lyase (2-oxobutanoate-forming) | NH4(+) + 2-oxobutanoate ⇌ L-threonine zwitterion | intracellular | 4.3.1.19 | ilvA [B186_022] | -
O-phospho-L-homoserine phosphate-lyase (adding water;L-threonine-forming) | O-phosphonato-L-homoserine(2-) + H2O ⇌ L-threonine zwitterion + phosphate | intracellular | 4.2.3.1, 4.2.99.2 | thrC [B186_294] | -
L-serine ammonia-lyase | NH4(+) + pyruvate ⇌ L-serine | intracellular | 4.2.1.13, 4.3.1.15, 4.3.1.17, 4.3.1.19 | ilvA [B186_022] | -
L-serine hydro-lyase [adding 1-C-(indol-3-yl)glycerol 3-phosphate; L-tryptophan and glyceraldehyde-3-phosphate-forming] | H2O + D-glyceraldehyde 3-phosphate + L-tryptophan zwitterion ⇌ L-serine + (1S,2R)-1-C-(indol-3-yl)glycerol 3-phosphate(2-) | intracellular | 4.2.1.20 | trpB [B186_235] or trpA [B186_236] | -
Trimethylaminoacetate:L-homosysteine S-methyltransferase | homocysteine zwitterion + betaine ⇌ N,N-dimethylglycine zwitterion + L-methionine zwitterion | intracellular | 2.1.1.5 | metE [B186_175] | -